One subsystem of AGORA2 Enterococcus faecalis ERV116, a genome-scale metabolic model of Enterococcus faecalis ERV116, version 2.01: 4 reactions and 8 genes.

1. Retinol Dehydrogenase (All-Trans), EC 1.1.1.1, 1.1.1.105
   Nicotinamide adenine dinucleotide + All-trans-Retinol ⇌ proton + Nicotinamide adenine dinucleotide - reduced + All-trans-Retinal  (cytosol)
   Genes: WP_002382342.1 or HMPREF1329_RS15600 or HMPREF1329_RS14705 or HMPREF1329_RS04340 or WP_002359028.1

2. Retinol Isomerase (11-Cis), EC 5.2.1.7
   All-trans-Retinol ⇌ 11-cis-retinol  (cytosol)
   Genes: WP_002357096.1

3. Long-Chain-Alcohol O-Fatty-Acyltransferase, EC 2.3.1.75, 2.3.1.76, 2.3.1.135
   Palmitoyl-CoA (n-C16:0CoA) + 11-cis-retinol ⇌ 11-Cis-Retinyl-Palmitate + Coenzyme A  (cytosol)
   Genes: WP_002355836.1 or HMPREF1329_RS04095

4. Acyl-CoA:retinol O-acyltransferase
   Acyl coenzyme A + All-trans-Retinol ⇌ Retinyl Ester + Coenzyme A + proton  (cytosol)
   Genes: WP_002355836.1 or HMPREF1329_RS04095

Subsystem: Vitamin A metabolism